# De Novo Triacylglycerol Biosynthesis TG(18:4(6Z,9Z,12Z,15Z)/20:1(11Z)/20:4(5Z,8Z,11Z,14Z)) (SMP0091324, PW092344)

Organism: Rattus norvegicus
Category: Metabolic

## Description
A triglyceride (TG, triacylglycerol, TAG, or triacylglyceride) is an ester derived from glycerol and three fatty acids. Triglycerides are the main constituents of body fat in humans and other animals, as well as vegetable fat. They are also present in the blood to enable the bidirectional transference of adipose fat and blood glucose from the liver, and are a major component of human skin oils (Wikipedia). De novo biosynthesis of triglycerides is also known as the phosphatidic acid pathway, and it is mainly associated with the liver and adipose tissue. All membrane-localized enzymes are coloured dark green in the image. First, dihydroxyacetone phosphate (or glycerone phosphate) from glycolysis is used by the cytosolic enzyme glycerol-3-phosphate dehydrogenase [NAD(+)] to synthesize sn-glycerol 3-phosphate. Second, the mitochondrial outer membrane enzyme glycerol-3-phosphate acyltransferase esterifies an acyl-group to the sn-1 position of sn-glycerol 3-phosphate to form 1-acyl-sn-glycerol 3-phosphate (lysophosphatidic acid or LPA). The next three steps are localized to the endoplasmic reticulum membrane. The enzyme 1-acyl-sn-glycerol-3-phosphate acyltransferase converts LPA into phosphatidic acid (1,2-diacyl-sn-glycerol 3-phosphate) by esterifying an acyl-group to the sn-2 position of the glycerol backbone. Next, magnesium-dependent phosphatidate phosphatase catalyzes the conversion of phosphatidic acid into diacylglycerol. Last, the enzyme diacylglycerol O-acyltransferase synthesizes triacylglycerol from diacylglycerol and a fatty acyl-CoA.

## Steps
1. NADH + Dihydroxyacetone phosphate + Hydrogen Ion => NAD + Glycerol 3-phosphate; catalyst: Glycerol-3-phosphate dehydrogenase [NAD(+)], cytoplasmic (Gpd1l)
2. Glycerol 3-phosphate + Stearidonoyl-CoA => Coenzyme A + LPA(18:4(6Z,9Z,12Z,15Z)/0:0); catalyst: Glycerol-3-phosphate acyltransferase 2, mitochondrial (Gpat2)
3. Transport: LPA(18:4(6Z,9Z,12Z,15Z)/0:0) [Mitochondrial Outer Membrane] => LPA(18:4(6Z,9Z,12Z,15Z)/0:0) [Endoplasmic Reticulum Membrane]
4. Gondoyl-CoA + LPA(18:4(6Z,9Z,12Z,15Z)/0:0) => Coenzyme A + PA(18:4(6Z,9Z,12Z,15Z)/20:1(11Z)); catalyst: 1-acylglycerol-3-phosphate O-acyltransferase 1
5. Water + PA(18:4(6Z,9Z,12Z,15Z)/20:1(11Z)) => DG(18:4(6Z,9Z,12Z,15Z)/20:1(11Z)/0:0) + Phosphate; catalyst: Lipin 2
6. Arachidonyl-CoA + DG(18:4(6Z,9Z,12Z,15Z)/20:1(11Z)/0:0) => Coenzyme A + TG(18:4(6Z,9Z,12Z,15Z)/20:1(11Z)/20:4(5Z,8Z,11Z,14Z)); catalyst: Diacylglycerol O-acyltransferase (Dgat1)

## Linked pathways
Glycolysis via Dihydroxyacetone phosphate

## Proteins
Glycerol-3-phosphate dehydrogenase [NAD(+)] (Gpd1l, D3ZAP9); Glycerol-3-phosphate acyltransferase 2, mitochondrial (Gpat2, D3ZI76); 1-acylglycerol-3-phosphate O-acyltransferase 1; Lipin 2; Diacylglycerol O-acyltransferase 1 (Dgat1, Q9ERM3)

## Metabolites
Arachidonyl-CoA; Coenzyme A; DG(18:4(6Z,9Z,12Z,15Z)/20:1(11Z)/0:0); Dihydroxyacetone phosphate; Glycerol 3-phosphate; Gondoyl-CoA; Hydrogen Ion; LPA(18:4(6Z,9Z,12Z,15Z)/0:0); NAD; NADH; PA(18:4(6Z,9Z,12Z,15Z)/20:1(11Z)); Phosphate; Stearidonoyl-CoA; TG(18:4(6Z,9Z,12Z,15Z)/20:1(11Z)/20:4(5Z,8Z,11Z,14Z)); Water